Butanoate metabolism in an organism or community that the file does not name
Subsystem of SRR9275262.asm1 (Gibbons-Lab/2021_microbiome_course_data), a genome-scale metabolic model of an organism or community that the file does not name. It holds 16 reactions and 18 genes.
The model file names no subsystems; reactions are grouped by the subsystem or pathway that their identifiers have in BiGG, VMH, KEGG or MetaCyc, so a group may be only a fragment of its pathway.

1. Alcohol dehydrogenase (butanol) NADP depnedent (ALCD4y), EC 1.1.1.-, 1.1.1.1, 1.1.1.188, 1.1.1.2, 1.1.1.21
   Butanol + NADP+ => Butanal + H+ + NADPH  (cytosol)
   Genes: k141_36_69
   KEGG R03545; MetaNetX MNXR95729

2. Butanol synthase (BTS), EC 1.1.1.-
   Butanal + H+ + NADH <=> 1-Butanol + NAD+  (cytosol)
   Genes: k141_26_68 or k141_36_69 or k141_36_79 or k141_98_132
   Rhea 33199, 33200; KEGG R03544; MetaNetX MNXR95728

3. Butanol synthase (NADPH) (BTS_nadph), EC 1.1.1.-, 1.1.1.1, 1.1.1.188, 1.1.1.2, 1.1.1.21
   Butanal + H+ + NADPH => 1-Butanol + NADP+  (cytosol)
   Genes: k141_36_69
   KEGG R03545; MetaNetX MNXR95729

4. 3-HYDROXYBUTYRATE-DEHYDROGENASE-RXN (BDH), EC 1.1.1.30
   (R)-3-Hydroxybutanoate + NAD+ <=> Acetoacetate + H+ + NADH  (cytosol)
   Genes: k141_12_223 or k141_161_18 or k141_8_70
   Rhea 20521, 20522; KEGG R01361; MetaNetX MNXR96232

5. R R  butanediol dehydrogenase (BTDD_RR), EC 1.1.1.4
   R R 2 3 Butanediol + NAD+ <=> R Acetoin + H+ + NADH  (cytosol)
   Genes: k141_78_12 or k141_8_67
   MetaNetX MNXR96327

6. Acetoin dehydrogenase (ACTD), EC 1.1.1.303
   R Acetoin + NAD+ => Diacetyl + H+ + NADH  (cytosol)
   Genes: k141_8_70
   Rhea 22900, 22901; KEGG R02855; MetaNetX MNXR95419

7. ACTD_1
   Diacetyl + NADH + H+ => R Acetoin + NAD+  (cytosol)
   Genes: k141_154_31

8. SAOR
   Diacetyl + NADH + H+ => S-acetoin + NAD+  (cytosol)
   Genes: k141_154_31

9. AAAN
   Acetaldehyde + Acetyl-CoA + H+ + NADH <=> S-acetoin + CoA + NAD+  (cytosol)
   Genes: k141_12_226

10. Butyrate kinase (BUTKr), EC 2.7.2.7
   ATP + Butyrate (n-C4:0) <=> ADP + Butanoyl phosphate  (cytosol)
   Genes: k141_9_77
   MetaNetX MNXR96349

11. Phosphate butyryltransferase (PBUTT), EC 2.3.1.19
   Butanoyl-CoA + Phosphate <=> Butanoyl phosphate + CoA  (cytosol)
   Genes: k141_97_61 or k141_9_78
   Rhea 20892, 20893; KEGG R01174; MetaNetX MNXR102390

12. HCO3 equilibration reaction (HCO3E), EC 4.2.1.1
   CO2 + H2O <=> H+ + Bicarbonate  (cytosol)
   Genes: k141_12_256 or k141_133_77 (can also be spontaneous)
   Rhea 10748, 10749; KEGG R00132, R10092; MetaNetX MNXR100482

13. HMGL_2
   Hydroxymethylglutaryl CoA => Acetoacetate + Acetyl-CoA  (cytosol)
   Genes: k141_98_101

14. T2ECR
   Crotonoyl-CoA + H+ + NADPH => Butanoyl-CoA + NADP+  (cytosol)
   Genes: k141_133_63

15. BNOCA
   Butanoyl-CoA + H+ + NADPH => Butanal + CoA + NADP+  (cytosol)
   Genes: k141_36_69

16. Butyryl-coA reductase (NADH) (BTCOARx), EC 1.2.1.10, 1.2.1.57, 1.2.1.87
   Butanoyl-CoA + H+ + NADH => Butanal + CoA + NAD+  (cytosol)
   Genes: k141_36_69
   Rhea 22968, 22969; KEGG R01172; MetaNetX MNXR96320

Genes: k141_12_226, k141_8_70, k141_154_31, k141_36_69, k141_12_223, k141_161_18, k141_78_12, k141_8_67, k141_26_68, k141_36_79, k141_98_132, k141_9_77, k141_12_256, k141_133_77, k141_98_101, k141_97_61, k141_9_78, k141_133_63